One subsystem of AGORA2 Escherichia coli KTE177, a genome-scale metabolic model of Escherichia coli KTE177, version 2.01: 3 reactions and 1 gene.

reaction | equation | compartment | EC | gene rule | PMID
3-fluorocyclohexadiene-cis,cis-1,2-diol-1-carboxylate:NAD+oxidoreductase (decarboxylating) | 3-Fluorocyclohexadiene-cis,cis-1,2-diol-1-carboxylate + NAD+ => 3-Fluorocatechol + CO2 + NADH | cytosol | - | WP_000347633.1 | -
4-fluorocyclohexadiene-cis,cis-1,2-diol-1-carboxylate:NAD+oxidoreductase (decarboxylating) | 4-Fluorocyclohexadiene-cis,cis-1,2-diol-1-carboxylate + NAD+ <=> 4-Fluorocatechol + CO2 + NADH | cytosol | - | WP_000347633.1 | -
5-Fluorocyclohexadiene-cis,cis-1,2-diol-1-carboxylate:NAD+oxidoreductase (decarboxylating) | 5-Fluorocyclohexadiene-cis,cis-1,2-diol-1-carboxylate + NAD+ <=> 4-Fluorocatechol + CO2 + NADH | cytosol | - | WP_000347633.1 | -

Subsystem: Fluorobenzoate degradation